Lactobacillus rhamnosus strain HCT70 (Tjmoutinho/Lactobacillus): Alanine, aspartate and glutamate metabolism
Organism: Lacticaseibacillus rhamnosus
12 reactions and 13 genes.
The model file names no subsystems; reactions are grouped by the subsystem or pathway that their identifiers have in BiGG, VMH, KEGG or MetaCyc, so a group may be only a fragment of its pathway.

- H2O + NADP + 4-Oxobutanoate → NADPH + Succinate + 2 H+ in the cytosol. Succinate-semialdehyde:NADP+ oxidoreductase (EC 1.2.1.16, 1.2.1.79), encoded by 47715_._207_._peg_._1877.
- H2O + N-Acetyl-L-aspartate ⇌ Acetate + L-Aspartate in the cytosol. N-Acetyl-L-aspartate amidohydrolase (EC 3.5.1.15), encoded by 47715_._207_._peg_._2375.
- 2-Oxoglutarate + L-Aspartate ⇌ L-Glutamate + Oxaloacetate in the cytosol. L-Aspartate:2-oxoglutarate aminotransferase (EC 2.6.1.1), encoded by 47715_._207_._peg_._1222 or 47715_._207_._peg_._2024.
- ATP + NH3 + L-Glutamate → ADP + Phosphate + L-Glutamine + H+ in the cytosol. L-Glutamate:ammonia ligase (ADP-forming) (EC 6.3.1.2), encoded by 47715_._207_._peg_._1495.
- NADP + 2 L-Glutamate ⇌ NADPH + 2-Oxoglutarate + L-Glutamine + H+ in the cytosol. L-Glutamate:NADP+ oxidoreductase (transaminating) (EC 1.4.1.13), encoded by 47715_._207_._peg_._1641 and 47715_._207_._peg_._1642.
- H2O + NADP + L-Glutamate ⇌ NADPH + NH3 + 2-Oxoglutarate + H+ in the cytosol. L-Glutamate:NADP+ oxidoreductase (deaminating) (EC 1.4.1.3, 1.4.1.4), encoded by 47715_._207_._peg_._3039.
- ATP + L-Aspartate + Citrulline ⇌ PPi + AMP + 2 H+ + L-Argininosuccinate in the cytosol. L-Citrulline:L-aspartate ligase (AMP-forming) (EC 6.3.4.5), encoded by 47715_._207_._peg_._2430.
- L-Argininosuccinate ⇌ L-Arginine + Fumarate in the cytosol. 2-(Nomega-L-arginino)succinate arginine-lyase (fumarate-forming) (EC 4.3.2.1), encoded by 47715_._207_._peg_._2431.
- L-Aspartate ⇌ NH3 + Fumarate in the cytosol. L-Aspartate ammonia-lyase (EC 3.5.1.38, 4.3.1.1), encoded by 47715_._207_._peg_._99.
- H2O + NAD + 4-Oxobutanoate → NADH + Succinate + 2 H+ in the cytosol. Succinate-semialdehyde:NAD+ oxidoreductase (EC 1.2.1.16, 1.2.1.24), encoded by 47715_._207_._peg_._1877.
- H2O + 2 ATP + CO2 + NH3 ⇌ 2 ADP + Phosphate + 3 H+ + Carbamoylphosphate in the cytosol. Carbon-dioxide:ammonia ligase (ADP-forming,carbamate-phosphorylating) (EC 6.3.4.16, 6.3.4.16-), encoded by 47715_._207_._peg_._1625.
- H2O + L-Asparagine → NH3 + L-Aspartate in the cytosol. L-Asparagine amidohydrolase (EC 3.5.1.1, 3.5.1.38), encoded by 47715_._207_._peg_._1908.

Genes: 47715_._207_._peg_._1877, 47715_._207_._peg_._2431, 47715_._207_._peg_._2375, 47715_._207_._peg_._1495, 47715_._207_._peg_._1625, 47715_._207_._peg_._3039, 47715_._207_._peg_._1222, 47715_._207_._peg_._2024, 47715_._207_._peg_._2430, 47715_._207_._peg_._1641, 47715_._207_._peg_._1642, 47715_._207_._peg_._1908, 47715_._207_._peg_._99